Butanoate metabolism in Lampropedia cohaerens
Subsystem of 1610491.6 (emmamglass/ProbioticsAndWomensHealth), a genome-scale metabolic model of Lampropedia cohaerens. It holds 7 reactions and 7 genes.
The model file names no subsystems; reactions are grouped by the subsystem or pathway that their identifiers have in BiGG, VMH, KEGG or MetaCyc, so a group may be only a fragment of its pathway.
The model names genes by KEGG entries, such as adn:Alide_0089. These are probably homologs, not this organism's own genes.

- Acetoacetate + ATP + CoA → PPi + AMP + H+ + Acetoacetyl-CoA in the cytosol. Acetoacetate:CoA ligase (AMP-forming) (EC 6.2.1.16), encoded by adn:Alide_0089.
- Phosphate + Butyryl-CoA ⇌ Butanoylphosphate + CoA in the cytosol. Butanoyl-Coa:Phosphate Butanoyltransferase (EC 2.3.1.19), encoded by gem:GM21_1110 or pgv:SL003B_3670.
- Maleate ⇌ Fumarate in the cytosol. Maleate cis-trans-isomerase (EC 5.2.1.1), encoded by pye:A6J80_00010.
- NADH + H+ + 4-Oxobutanoate ⇌ 4-Hydroxybutanoate + NAD in the cytosol. 4-Hydroxybutanoate:NAD+ oxidoreductase (EC 1.1.1.61, 1.2.1.16), encoded by cser:CCO03_12395.
- Acetyl-CoA + 4-Hydroxybutanoate ⇌ 4-Hydroxybutyryl-CoA + Acetate in the cytosol. RXN-8889 (EC 2.8.3.-), encoded by loki:Lokiarch_19060.
- BDOH + NAD ⇌ ACTN + NADH + H+ in the cytosol. (R,R)-Butane-2,3-diol:NAD+ oxidoreductase (EC 1.1.1.4), encoded by pnp:IJ22_03950.
- (-)-acetoin + NAD ⇌ DTYL + NADH + H+ in the cytosol. (R)-Acetoin:NAD+ oxidoreductase (EC 1.1.1.303), encoded by pnp:IJ22_03950.